One subsystem of Latilactobacillus_curvatus_ELA214062_testmultiplegenomes (TheMEMOLab/SalmonMicrobialGenomeAtlas_SMGA), a genome-scale metabolic model of Latilactobacillus curvatus: 13 reactions and 15 genes.

reaction | equation | compartment | EC | gene rule | PMID
adenylsuccinate lyase | N6-(1,2-Dicarboxyethyl)-AMP <=> AMP + Fumarate | cytosol | 4.3.2.2 | (Latilactobacillus_curvatus_ELA214062__testmultiplegenomes.RAST.CDS.158 or Latilactobacillus_curvatus_ELA214062__testmultiplegenomes.RAST.CDS.428) or (Latilactobacillus_curvatus_ELA214062__testmultiplegenomes.RAST.CDS.158 or Latilactobacillus_curvatus_ELA214062__testmultiplegenomes.RAST.CDS.428) | -
adenylosuccinate lyase | (S)-2-[5-Amino-1-(5-phospho-D-ribosyl)imidazole-4-carboxamido]succinate <=> 5-Amino-1-(5-Phospho-D-ribosyl)imidazole-4-carboxamide + Fumarate | cytosol | 4.3.2.2 | Latilactobacillus_curvatus_ELA214062__testmultiplegenomes.RAST.CDS.158 or Latilactobacillus_curvatus_ELA214062__testmultiplegenomes.RAST.CDS.428 | -
Phosphoribosylaminoimidazolecarboxamide Formyltransferase | 10-Formyltetrahydrofolate + 5-Amino-1-(5-Phospho-D-ribosyl)imidazole-4-carboxamide <=> 5-Formamido-1-(5-phospho-D-ribosyl)imidazole-4-carboxamide + 5,6,7,8-Tetrahydrofolate | cytosol | 2.1.2.3 | Latilactobacillus_curvatus_ELA214062__testmultiplegenomes.RAST.CDS.420 | -
IMP Cyclohydrolase | H2O + IMP <=> 5-Formamido-1-(5-phospho-D-ribosyl)imidazole-4-carboxamide | cytosol | 2.1.2.3, 3.5.4.10 | Latilactobacillus_curvatus_ELA214062__testmultiplegenomes.RAST.CDS.420 | -
1-(5-Phosphoribosyl)-5-amino-4-imidazolecarboxamide:pyrophosphate phosphoribosyltransferase | 5-Amino-4-imidazolecarboxyamide + 5-Phospho-alpha-D-ribose 1-diphosphate => 5-Amino-1-(5-Phospho-D-ribosyl)imidazole-4-carboxamide + H+ + Diphosphate | cytosol | - | Latilactobacillus_curvatus_ELA214062__testmultiplegenomes.RAST.CDS.826 | -
phosphoribosylaminoimidazole carboxylase (mutase rxn) | 5-amino-1-(5-phospho-D-ribosyl)imidazole-4-carboxylate <=> 5-phosphoribosyl-5-carboxyaminoimidazole | cytosol | 5.4.99.18 | Latilactobacillus_curvatus_ELA214062__testmultiplegenomes.RAST.CDS.430 | -
Glutamine Phosphoribosyldiphosphate Amidotransferase | L-glutamine + H2O + 5-Phospho-alpha-D-ribose 1-diphosphate => L-glutamate + Diphosphate + 5-Phospho-beta-D-ribosylamine | cytosol | 2.4.2.14 | Latilactobacillus_curvatus_ELA214062__testmultiplegenomes.RAST.CDS.423 | -
phosphoribosylglycinamide synthetase | ATP + Glycine + 5-Phospho-beta-D-ribosylamine => ADP + N1-(5-Phospho-D-ribosyl)glycinamide + H+ + phosphate | cytosol | - | Latilactobacillus_curvatus_ELA214062__testmultiplegenomes.RAST.CDS.419 | -
phosphoribosylglycinamide formyltransferase, irreversible | 10-Formyltetrahydrofolate + N1-(5-Phospho-D-ribosyl)glycinamide => N2-Formyl-N1-(5-phospho-D-ribosyl)glycinamide + H+ + 5,6,7,8-Tetrahydrofolate | cytosol | - | Latilactobacillus_curvatus_ELA214062__testmultiplegenomes.RAST.CDS.421 | -
Phosphoribosylformylglycinamidine Synthase | ATP + N2-Formyl-N1-(5-phospho-D-ribosyl)glycinamide + L-glutamine + H2O => ADP + 2-(Formamido)-N1-(5-phospho-D-ribosyl)acetamidine + L-glutamate + H+ + phosphate | cytosol | 6.3.5.3 | Latilactobacillus_curvatus_ELA214062__testmultiplegenomes.RAST.CDS.424 and Latilactobacillus_curvatus_ELA214062__testmultiplegenomes.RAST.CDS.426 and Latilactobacillus_curvatus_ELA214062__testmultiplegenomes.RAST.CDS.425 | -
phosphoribosylaminoimidazole synthase | ATP + 2-(Formamido)-N1-(5-phospho-D-ribosyl)acetamidine => ADP + 5-amino-1-(5-phospho-D-ribosyl)imidazole + 2 H+ + phosphate | cytosol | 6.3.3.1 | Latilactobacillus_curvatus_ELA214062__testmultiplegenomes.RAST.CDS.422 | -
phosphoribosylaminoimidazole carboxylase | 5-amino-1-(5-phospho-D-ribosyl)imidazole + ATP + Bicarbonate => 5-phosphoribosyl-5-carboxyaminoimidazole + ADP + H+ + phosphate | cytosol | 6.3.4.18 | Latilactobacillus_curvatus_ELA214062__testmultiplegenomes.RAST.CDS.159 or Latilactobacillus_curvatus_ELA214062__testmultiplegenomes.RAST.CDS.429 | -
phosphoribosylaminoimidazolesuccinocarboxamide synthase | 5-amino-1-(5-phospho-D-ribosyl)imidazole-4-carboxylate + L-aspartate + ATP => (S)-2-[5-Amino-1-(5-phospho-D-ribosyl)imidazole-4-carboxamido]succinate + ADP + H+ + phosphate | cytosol | 6.3.2.6 | Latilactobacillus_curvatus_ELA214062__testmultiplegenomes.RAST.CDS.427 | -

Subsystem: Purine synthesis